A KEGG organism pathway
Organism: Francisella tularensis subsp. mediasiatica FSC147 (Prokaryotes > Bacteria > other Gammaproteobacteria > Francisella)
Derived from the reference map by orthology, which does not show that the pathway is active here.

Reaction sequence 1
Step 1: 3-Phospho-D-glycerate <=> 3-Phosphonooxypyruvate. 3-Phospho-D-glycerate + NAD+ <=> 3-Phosphonooxypyruvate + NADH + H+ (R01513, EC 1.1.1.95). Catalysed by D-3-phosphoglycerate dehydrogenase / 2-oxoglutarate reductase: serA (FTM_0713).
Step 2: 3-Phosphonooxypyruvate <=> O-Phospho-L-serine. O-Phospho-L-serine + 2-Oxoglutarate <=> 3-Phosphonooxypyruvate + L-Glutamate (R04173, EC 2.6.1.52). Catalysed by phosphoserine aminotransferase: serC (FTM_1125).
Step 3: O-Phospho-L-serine => L-Serine. O-Phospho-L-serine + H2O <=> L-Serine + Orthophosphate (R00582, EC 3.1.3.3). Catalysed by phosphoserine phosphatase: serB (FTM_1276).

Reaction sequence 2
Step 1: Glycine + Lipoylprotein <=> [Protein]-S8-aminomethyldihydrolipoyllysine + CO2 (R03425, EC 1.4.4.2). Catalysed by glycine cleavage system P protein (glycine dehydrogenase) subunit 1: gcvP1 (FTM_0565); glycine cleavage system P protein (glycine dehydrogenase) subunit 2: gcvP2 (FTM_0566).
Step 2: [Protein]-S8-aminomethyldihydrolipoyllysine + Tetrahydrofolate <=> Dihydrolipoylprotein + 5,10-Methylenetetrahydrofolate + Ammonia (R04125, EC 2.1.2.10). Catalysed by glycine cleavage system T protein (aminomethyltransferase): gcvT (FTM_0563).
Step 3: Dihydrolipoylprotein => Lipoylprotein. Dihydrolipoylprotein + NAD+ <=> Lipoylprotein + NADH + H+ (R03815, EC 1.8.1.4). Catalysed by dihydrolipoyl dehydrogenase: lpdA (FTM_0415).
Step 4: From the substrate of step 2: Glycine + Tetrahydrofolate => Ammonia + 5,10-Methylenetetrahydrofolate. Glycine + Tetrahydrofolate + NAD+ <=> 5,10-Methylenetetrahydrofolate + Ammonia + CO2 + NADH + H+ (R01221, EC 1.4.1.27). Catalysed by glycine cleavage system P protein (glycine dehydrogenase) subunit 1: gcvP1; glycine cleavage system P protein (glycine dehydrogenase) subunit 2: gcvP2; dihydrolipoyl dehydrogenase: lpdA; glycine cleavage system T protein (aminomethyltransferase): gcvT; glycine cleavage system H protein: gcvH (FTM_0564), gcvH1 (FTM_1021).

Reaction sequence 3 (genes listed for only part of it)
Step 1: L-Aspartate => 4-Phospho-L-aspartate. ATP + L-Aspartate <=> ADP + 4-Phospho-L-aspartate (R00480, EC 2.7.2.4). Catalysed by bifunctional aspartokinase / homoserine dehydrogenase 1: thrA (FTM_0581).
Step 2: 4-Phospho-L-aspartate => L-Aspartate 4-semialdehyde. Reaction R02291. No gene is listed for this step.
Step 3: L-Aspartate 4-semialdehyde <=> L-Homoserine. L-Homoserine + NAD+ <=> L-Aspartate 4-semialdehyde + NADH + H+ (R01773, EC 1.1.1.3). Catalysed by bifunctional aspartokinase / homoserine dehydrogenase 1: thrA. Alternatively: L-Homoserine + NADP+ <=> L-Aspartate 4-semialdehyde + NADPH + H+ (R01775, EC 1.1.1.3). Catalysed by bifunctional aspartokinase / homoserine dehydrogenase 1: thrA.
Step 4: L-Homoserine => O-Phospho-L-homoserine. ATP + L-Homoserine <=> ADP + O-Phospho-L-homoserine (R01771, EC 2.7.1.39). Catalysed by homoserine kinase: thrB (FTM_0582).
Step 5: O-Phospho-L-homoserine => L-Threonine. Reaction R01466. No gene is listed for this step.

Further reactions
* Glycine <=> L-Serine. 5,10-Methylenetetrahydrofolate + Glycine + H2O <=> Tetrahydrofolate + L-Serine (R00945, EC 2.1.2.1). Catalysed by glycine hydroxymethyltransferase: glyA (FTM_0860).
* L-Serine => Pyruvate. L-Serine <=> Pyruvate + Ammonia (R00220, EC 4.3.1.17). Catalysed by L-serine dehydratase: sdaA (FTM_1267).
* Glycine <=> L-2-Amino-3-oxobutanoic acid. Acetyl-CoA + Glycine <=> CoA + L-2-Amino-3-oxobutanoic acid (R00371, EC 2.3.1.29). Catalysed by glycine C-acetyltransferase: kbl (FTM_1368).
* L-Threonine => L-2-Amino-3-oxobutanoic acid. L-Threonine + NAD+ <=> L-2-Amino-3-oxobutanoic acid + NADH + H+ (R01465, EC 1.1.1.103). Catalysed by threonine 3-dehydrogenase: tdh (FTM_1369).
* L-Serine => Phosphatidylserine. CDP-diacylglycerol + L-Serine <=> CMP + Phosphatidylserine (R01800, EC 2.7.8.8). Catalysed by CDP-diacylglycerol---serine O-phosphatidyltransferase: pssA (FTM_0427).
* L-Serine => L-Tryptophan. L-Serine + Indoleglycerol phosphate <=> L-Tryptophan + D-Glyceraldehyde 3-phosphate + H2O (R02722, EC 4.2.1.20). Catalysed by tryptophan synthase alpha chain: trpA (FTM_0058); tryptophan synthase beta chain: trpB (FTM_0057).
* 2-Phospho-D-glycerate <=> 3-Phospho-D-glycerate (R01518, EC 5.4.2.12). Catalysed by 2,3-bisphosphoglycerate-independent phosphoglycerate mutase: gpmI (FTM_1343).

The pathway described above: Glycine, serine and threonine metabolism - Francisella tularensis subsp. mediasiatica FSC147
KEGG pathway ftm00260
Class: Metabolism > Amino acid metabolism

Serine is derived from 3-phospho-D-glycerate, an intermediate of glycolysis, and glycine is derived from serine. Threonine is an essential amino acid, which animals cannot synthesize. In bacteria and plants, threonine is derived from aspartate.

Modules complete in this genome
* Serine biosynthesis, glycerate-3P => serine (M00020)
* Glycine cleavage system (M00621)
